2014_05_23_models_and_deads (marichards/methanococcus): Reactions with no subsystem
Organism: an organism or community that the file does not name
136 reactions and 80 genes.

reaction | equation | compartment | EC | gene rule | PMID
rxn05229_c0: NCAIR synthetase and NCAIR mutase | ATP + AIR + H2CO3 -> H + Phosphate + 5'-Phosphoribosyl-4-carboxy-5-aminoimidazole + ADP | cytosol | - | mmp0282 | -
rxn00558_c0: D-Glucose-6-phosphate ketol-isomerase | D-glucose-6-phosphate <-> D-fructose-6-phosphate | cytosol | 5.3.1.9 | mmp1295 | -
rxn04043_c0: ADP:D-fructose-6-phosphate 1-phosphotransferase | ADP + D-fructose-6-phosphate <-> D-fructose-1_6-bisphosphate + AMP | cytosol | 2.7.1.146 | mmp1296 | -
rxn10060_c0: NAD kinase (dTTP) | NAD + TTP <-> NADP + dTDP | cytosol | 2.7.1.23 | mmp1489 | -
rxn13782_c0: Protein biosynthesis | -> Protein_biosynthesis | cytosol | - | mmp1060 and mmp326 and mmp946 and mmp575 and mmp397 and mmp1592 and mmp1255 and mmp1011 and mmp1026 and mmp1474 and mmp697 and mmp1510 and mmp263 and mmp1614 and mmp584 and mmp1496 and mmp414 and mmp1616 | -
rxn13783_c0: DNA replication | -> DNA_replication | cytosol | - | (mmp0402 or mmp01397) and mmp01516 and mmp0594 and mmp0956 and mmp01286 and mmp0970 | -
rxn02187_c0: 2-Acetolactate methylmutase | ALCTT <-> 2-Oxo-3-hydroxyisovalerate | cytosol | 5.4.99.3 | mmp0654 | -
rxn09296_c0: hydrogen peroxide reductase (thioredoxin) | Reduced thioredoxin + H2O2 -> Oxidized thioredoxin + 2 H2O | cytosol | 1.11.1.- | mmp01635 or mmp0958 | -
rxn13784_c0: RNA transcription | -> RNA_transcription | cytosol | - | mmp01526 and mmp0323 | -
rxn11944_c0: Methyltransferase | Tetrahydropteroyltri-L-glutamate + S-Adenosyl-L-methionine -> H + 5-Methyltetrahydropteroyltri-L-glutamate + S-Adenosyl-homocysteine | cytosol | 2.1.1.- | mmp0401 | -
rxn09448_c0: fatty-acid--CoA ligase (octadecenoate) | H + CoA + ATP + octadecenoate -> PPi + AMP + Octadecenoyl-CoA | cytosol | - | mmp0566 | -
rxn09467_c0: Fatty acid oxidation (double bond on odd num. carbon), peroxisomal | 8 CoA + 8 H2O + 8 NAD + 7 O2 + Octadecenoyl-CoA -> 8 H + 9 Acetyl-CoA + 8 NADH + 7 H2O2 | cytosol | - | - | -
rxn05938_c0: rxn05938 | H + CO2 + Acetyl-CoA + Reducedferredoxin <-> CoA + Oxidizedferredoxin + Pyruvate | cytosol | 1.2.7.1 | mmp1504 or mmp1502 or mmp1505 or mmp1507 or mmp1503 or mmp1506 | -
rxn11938_c0: Formylmethanofuran:(NAD) oxidoreductase | H2O + Oxidizedferredoxin + Formylmethanofuran <-> H + CO2 + Reducedferredoxin + Methanofuran | cytosol | 1.2.99.5 | ((mmp1249 or mmp70) and mmp1247) or (mmp510 and mmp510 and (mmp511 or mmp512)) or ((mmp509 or mmp1248)) | -
rxn05939_c0: 2-oxoglutarate synthase (rev) | H + CO2 + Reducedferredoxin + Succinyl-CoA <-> CoA + 2-Oxoglutarate + Oxidizedferredoxin | cytosol | 1.2.7.3 | mmp1687 or (mmp1316 or mmp305) or (mmp306 or mmp3) or mmp1315 | -
HdrABC | Oxidizedferredoxin + CoM-S-S-CoB + 2 H2 -> 2 H + Reducedferredoxin + CoM + HTP | cytosol | - | - | -
CODH: CO dehydrogenase | 2 H + CO2 + CoA + Reducedferredoxin + 5-Methyl-H4MPT <-> Acetyl-CoA + H2O + Oxidizedferredoxin + H4MPT | cytosol | - | mmp0979 and mmp0980 and mmp0981 and mmp0982 and mmp0983 and mmp0984 and mmp0985 | -
rxn05744_c0: b-ketoacyl synthetase (n-C14:0) | 17 H + Acetyl-CoA + 12 NADPH + 6 Malonyl-CoA -> 6 CO2 + 7 CoA + 5 H2O + 12 NADP + Myristic_acid | cytosol | - | - | -
rxn09433_c0: fatty acid synthase (n-C16:0) | 3 H + 2 NADPH + Myristic_acid + Malonyl-CoA -> CO2 + CoA + H2O + 2 NADP + Palmitate | cytosol | - | - | -
rxn09429_c0: fatty acid synthase (n-C18:0) | 3 H + 2 NADPH + Palmitate + Malonyl-CoA -> CO2 + CoA + H2O + 2 NADP + Octadecanoate (n-C18:0) | cytosol | - | - | -
rxn08822_c0: Lysophospholipase L2 (2-acylglycerophosphotidate, n-C18:0) | H + Octadecanoate (n-C18:0) + Glycerol-3-phosphate -> H2O + 2-octadecanoyl-sn-glycerol_3-phosphate | cytosol | 3.1.1.5 | - | -
rxn09128_c0: Phospholipase A1 (phosphatidate, n-C18:0) (periplasm) | H + Octadecanoate (n-C18:0) + 2-octadecanoyl-sn-glycerol_3-phosphate -> H2O + 1_2-dioctadecanoyl-sn-glycerol_3-phosphate | cytosol | 3.1.1.32 | mmp0276 | -
rxn08311_c0: CDP-diacylglycerol synthetase (n-C18:0) | CTP + 1_2-dioctadecanoyl-sn-glycerol_3-phosphate <-> PPi + CDP-1_2-dioctadecanoylglycerol | cytosol | 2.7.7.41 | mmp1698 | -
rxn09210_c0: Phosphatidylserine syntase (n-C18:0) | L-Serine + CDP-1_2-dioctadecanoylglycerol -> H + CMP + phosphatidylserine_dioctadecanoyl | cytosol | 2.7.8.8 | mmp1171 | -
rxn09202_c0: Phosphatidylserine decarboxylase (n-C18:0) | 2 H + phosphatidylserine_dioctadecanoyl -> CO2 + phosphatidylethanolamine_dioctadecanoyl | cytosol | 4.1.1.65 | - | -
rxn09113_c0: Phosphatidylglycerol synthase (n-C18:0) | CDP-1_2-dioctadecanoylglycerol + Glycerol-3-phosphate -> CMP + Phosphatidylglycerophosphate_dioctadecanoyl | cytosol | 2.7.8.5 | - | -
rxn09106_c0: phosphatidylglycerol phosphate phosphatase (n-C18:0) | H2O + Phosphatidylglycerophosphate_dioctadecanoyl -> H + Phosphate + Phosphatidylglycerol_dioctadecanoyl | cytosol | 3.1.3.27 | mmp1631 | -
rxn10336_c0: stearoyl-cardiolipin synthase | 2 Phosphatidylglycerol_dioctadecanoyl -> Glycerol + Stearoylcardiolipin_B._subtilis | cytosol | - | - | -
rxn09437_c0: fatty acid synthase (n-C14:0) | CO2 + CoA + H2O + 2 NADP + Myristic_acid -> 3 H + 2 NADPH + ddca + Malonyl-CoA | cytosol | - | - | -
rxn08020_c0: acyl-[acyl-carrier-protein] synthetase  (n-C12:0) | H + ATP + ACP + ddca -> PPi + AMP + Dodecanoyl-ACP | cytosol | 6.2.1.20 | - | -
rxn10100_c0: 3-hydroxy-myristoyl-ACP synthesis | 2 H + NADPH + Malonyl-acyl-carrierprotein- + Dodecanoyl-ACP -> CO2 + NADP + ACP + HMA | cytosol | - | - | -
rxn10954_c0: C180SN | 7 CO2 + 8 H2O + 16 NADP + 7 ACP + Octadecanoyl-ACP -> 23 H + 16 NADPH + 7 Malonyl-acyl-carrierprotein- + Acetoacetyl-ACP | cytosol | - | - | -
rxn05388_c0: 5-methyl-hexanoyl-ACP:malonyl-[acyl-carrier-protein] C-acyltransferase (decarboxylating) | H + 5-methyl-hexanoyl-ACP + Malonyl-acyl-carrierprotein- -> CO2 + ACP + 7-methyl-3-oxo-octanoyl-ACP | cytosol | 2.3.1.0 | mmp1211 | -
rxn05389_c0: 7-methyl-3-oxo-octanoyl-ACP:NADP+ oxidoreductase | H + NADPH + 7-methyl-3-oxo-octanoyl-ACP -> NADP + 7-methyl-3-hydroxy-octanoyl-ACP | cytosol | 1.1.1.0 | - | -
rxn05390_c0: 7-methyl-3-hydroxy-octanoyl-ACP hydro-lyase | 7-methyl-3-hydroxy-octanoyl-ACP -> H2O + 7-methyl-trans-oct-2-enoyl-ACP | cytosol | 4.2.1.0 | - | -
rxn05391_c0: 7-methyl-trans-oct-2-enoyl-ACP:NADP+ oxidoreductase (A-specific) | H + NADPH + 7-methyl-trans-oct-2-enoyl-ACP -> NADP + 7-methyl-octanoyl-ACP | cytosol | 1.3.1.0 | - | -
rxn05392_c0: 7-methyl-octanoyl-ACP:malonyl-[acyl-carrier-protein] C-acyltransferase (decarboxylating) | H + Malonyl-acyl-carrierprotein- + 7-methyl-octanoyl-ACP -> CO2 + ACP + 9-methyl-3-oxo-decanoyl-ACP | cytosol | 2.3.1.0 | mmp1211 | -
rxn05393_c0: 9-methyl-3-oxo-decanoyl-ACP:NADP+ oxidoreductase | H + NADPH + 9-methyl-3-oxo-decanoyl-ACP -> NADP + 9-methyl-3-hydroxy-decanoyl-ACP | cytosol | 1.1.1.0 | - | -
rxn05394_c0: 9-methyl-3-hydroxy-decanoyl-ACP hydro-lyase | 9-methyl-3-hydroxy-decanoyl-ACP -> H2O + 9-methyl-trans-dec-2-enoyl-ACP | cytosol | 4.2.1.0 | - | -
rxn05395_c0: 9-methyl-trans-dec-2-enoyl-ACP:NADP+ oxidoreductase (A-specific) | H + NADPH + 9-methyl-trans-dec-2-enoyl-ACP -> NADP + 9-methyl-decanoyl-ACP | cytosol | 1.3.1.0 | - | -
rxn05396_c0: 9-methyl-decanoyl-ACP:malonyl-[acyl-carrier-protein] C-acyltransferase (decarboxylating) | H + Malonyl-acyl-carrierprotein- + 9-methyl-decanoyl-ACP -> CO2 + ACP + 11-methyl-3-oxo-dodecanoyl-ACP | cytosol | 2.3.1.0 | mmp1211 | -
rxn05397_c0: 11-methyl-3-oxo-dodecanoyl-ACP:NADP+ oxidoreductase | H + NADPH + 11-methyl-3-oxo-dodecanoyl-ACP -> NADP + 11-methyl-3-hydroxy-dodecanoyl-ACP | cytosol | 1.1.1.0 | - | -
rxn05398_c0: 11-methyl-3-hydroxy-dodecanoyl-ACP hydro-lyase | 11-methyl-3-hydroxy-dodecanoyl-ACP -> H2O + 11-methyl-trans-dodec-2-enoyl-ACP | cytosol | 4.2.1.0 | - | -
rxn05399_c0: 11-methyl-trans-dodec-2-enoyl-ACP:NADP+ oxidoreductase (A-specific) | H + NADPH + 11-methyl-trans-dodec-2-enoyl-ACP -> NADP + 11-methyl-dodecanoyl-ACP | cytosol | 1.3.1.0 | - | -
rxn05400_c0: 11-methyl-dodecanoyl-ACP:malonyl-[acyl-carrier-protein] C-acyltransferase (decarboxylating) | H + Malonyl-acyl-carrierprotein- + 11-methyl-dodecanoyl-ACP -> CO2 + ACP + 13-methyl-3-oxo-tetra-decanoyl-ACP | cytosol | 2.3.1.0 | mmp1211 | -
rxn05401_c0: 13-methyl-3-oxo-tetra-decanoyl-ACP:NADP+ oxidoreductase | H + NADPH + 13-methyl-3-oxo-tetra-decanoyl-ACP -> NADP + 13-methyl-3-hydroxy-tetra-decanoyl-ACP | cytosol | 1.1.1.0 | - | -
rxn05402_c0: 13-methyl-3-hydroxy-tetra-decanoyl-ACP hydro-lyase | 13-methyl-3-hydroxy-tetra-decanoyl-ACP -> H2O + 13-methyl-trans-tetra-dec-2-enoyl-ACP | cytosol | 4.2.1.0 | - | -
rxn05403_c0: 13-methyl-trans-tetra-dec-2-enoyl-ACP:NADP+ oxidoreductase (A-specific) | H + NADPH + 13-methyl-trans-tetra-dec-2-enoyl-ACP -> NADP + 13-methyl-tetra-decanoyl-ACP | cytosol | 1.3.1.0 | - | -
rxn05404_c0: 13-methyl-tetra-decanoyl-ACP:malonyl-[acyl-carrier-protein] C-acyltransferase (decarboxylating) | H + Malonyl-acyl-carrierprotein- + 13-methyl-tetra-decanoyl-ACP -> CO2 + ACP + 15-methyl-3-oxo-hexa-decanoyl-ACP | cytosol | 2.3.1.0 | mmp1211 | -
rxn05405_c0: 15-methyl-3-oxo-hexa-decanoyl-ACP:NADP+ oxidoreductase | H + NADPH + 15-methyl-3-oxo-hexa-decanoyl-ACP -> NADP + 15-methyl-3-hydroxy-hexa-decanoyl-ACP | cytosol | 1.1.1.0 | - | -
rxn05406_c0: 15-methyl-3-hydroxy-hexa-decanoyl-ACP hydro-lyase | 15-methyl-3-hydroxy-hexa-decanoyl-ACP -> H2O + 15-methyl-trans-hexa-dec-2-enoyl-ACP | cytosol | 4.2.1.0 | - | -
rxn05444_c0: 15-methyl-trans-hexa-dec-2-enoyl-ACP:NAD+ oxidoreductase (A-specific) | H + NADH + 15-methyl-trans-hexa-dec-2-enoyl-ACP -> NAD + 15-methyl-hexa-decanoyl-ACP | cytosol | 1.3.1.0 | - | -
rxn05454_c0: 15-methyl-hexa-decanoyl-ACP:[acyl-carrier-protein] transferase | CoA + 15-methyl-hexa-decanoyl-ACP -> Iso C170 CoA C38H64N7O17P3S1 + ACP | cytosol | 2.3.1.0 | - | -
rxn05358_c0: 2-methylbutanoyl-CoA:[acyl-carrier-protein] transferase | ACP + 2-Methylbutyryl-CoA -> CoA + 2-methylbutyryl-ACP | cytosol | 2.3.1.0 | - | -
rxn05359_c0: 4-methyl-3-oxo-hexanoyl-ACP:malonyl-[acyl-carrier-protein] C-acyltransferase (decarboxylating) | H + Malonyl-acyl-carrierprotein- + 2-methylbutyryl-ACP -> CO2 + ACP + 4-methyl-3-oxo-hexanoyl-ACP | cytosol | 2.3.1.0 | mmp1211 | -
rxn05360_c0: 4-methyl-3-oxo-hexanoyl-ACP:NADP+ oxidoreductase | H + NADPH + 4-methyl-3-oxo-hexanoyl-ACP -> NADP + 4-methyl-3-hydroxy-hexanoyl-ACP | cytosol | 1.1.1.0 | - | -
rxn05361_c0: 4-methyl-3-hydroxy-hexanoyl-ACP hydro-lyase | 4-methyl-3-hydroxy-hexanoyl-ACP -> H2O + 4-methyl-trans-hex-2-enoyl-ACP | cytosol | 4.2.1.0 | - | -
rxn05362_c0: 4-methyl-trans-hex-2-enoyl-ACP:NADP+ oxidoreductase (A-specific) | H + NADPH + 4-methyl-trans-hex-2-enoyl-ACP -> NADP + 4-methyl-hexanoyl-ACP | cytosol | 1.3.1.0 | - | -
rxn05363_c0: 4-methyl-hexanoyl-ACP:malonyl-[acyl-carrier-protein] C-acyltransferase (decarboxylating) | H + Malonyl-acyl-carrierprotein- + 4-methyl-hexanoyl-ACP -> CO2 + ACP + 6-methyl-3-oxo-octanoyl-ACP | cytosol | 2.3.1.0 | mmp1211 | -
rxn05364_c0: 6-methyl-3-oxo-octanoyl-ACP:NADP+ oxidoreductase | H + NADPH + 6-methyl-3-oxo-octanoyl-ACP -> NADP + 6-methyl-3-hydroxy-octanoyl-ACP | cytosol | 1.1.1.0 | - | -
rxn05365_c0: 6-methyl-3-hydroxy-octanoyl-ACP hydro-lyase | 6-methyl-3-hydroxy-octanoyl-ACP -> H2O + 6-methyl-trans-oct-2-enoyl-ACP | cytosol | 4.2.1.0 | - | -
rxn05366_c0: 6-methyl-trans-oct-2-enoyl-ACP:NADP+ oxidoreductase (A-specific) | H + NADPH + 6-methyl-trans-oct-2-enoyl-ACP -> NADP + 6-methyl-octanoyl-ACP | cytosol | 1.3.1.0 | - | -
rxn05367_c0: 6-methyl-octanoyl-ACP:malonyl-[acyl-carrier-protein] C-acyltransferase (decarboxylating) | H + Malonyl-acyl-carrierprotein- + 6-methyl-octanoyl-ACP -> CO2 + ACP + 8-methyl-3-oxo-decanoyl-ACP | cytosol | 2.3.1.0 | mmp1211 | -
rxn05368_c0: 8-methyl-3-oxo-decanoyl-ACP:NADP+ oxidoreductase | H + NADPH + 8-methyl-3-oxo-decanoyl-ACP -> NADP + 8-methyl-3-hydroxy-decanoyl-ACP | cytosol | 1.1.1.0 | - | -
rxn05369_c0: 8-methyl-3-hydroxy-decanoyl-ACP hydro-lyase | 8-methyl-3-hydroxy-decanoyl-ACP -> H2O + 8-methyl-trans-dec-2-enoyl-ACP | cytosol | 4.2.1.0 | - | -
rxn05370_c0: 8-methyl-trans-dec-2-enoyl-ACP:NADP+ oxidoreductase (A-specific) | H + NADPH + 8-methyl-trans-dec-2-enoyl-ACP -> NADP + 8-methyl-decanoyl-ACP | cytosol | 1.3.1.0 | - | -
rxn05371_c0: 8-methyl-decanoyl-ACP:malonyl-[acyl-carrier-protein] C-acyltransferase (decarboxylating) | H + Malonyl-acyl-carrierprotein- + 8-methyl-decanoyl-ACP -> CO2 + ACP + 10-methyl-3-oxo-dodecanoyl-ACP | cytosol | 2.3.1.0 | mmp1211 | -
rxn05372_c0: 10-methyl-3-oxo-dodecanoyl-ACP:NADP+ oxidoreductase | H + NADPH + 10-methyl-3-oxo-dodecanoyl-ACP -> NADP + 10-methyl-3-hydroxy-dodecanoyl-ACP | cytosol | 1.1.1.0 | - | -
rxn05373_c0: 10-methyl-3-hydroxy-dodecanoyl-ACP hydro-lyase | 10-methyl-3-hydroxy-dodecanoyl-ACP -> H2O + 10-methyl-trans-dodec-2-enoyl-ACP | cytosol | 4.2.1.0 | - | -
rxn05374_c0: 10-methyl-trans-dodec-2-enoyl-ACP:NADP+ oxidoreductase (A-specific) | H + NADPH + 10-methyl-trans-dodec-2-enoyl-ACP -> NADP + 10-methyl-dodecanoyl-ACP | cytosol | 1.3.1.0 | - | -
rxn05375_c0: 10-methyl-dodecanoyl-ACP:malonyl-[acyl-carrier-protein] C-acyltransferase (decarboxylating) | H + Malonyl-acyl-carrierprotein- + 10-methyl-dodecanoyl-ACP -> CO2 + ACP + 12-methyl-3-oxo-tetra-decanoyl-ACP | cytosol | 2.3.1.0 | mmp1211 | -
rxn05376_c0: 12-methyl-3-oxo-tetra-decanoyl-ACP:NADP+ oxidoreductase | H + NADPH + 12-methyl-3-oxo-tetra-decanoyl-ACP -> NADP + 12-methyl-3-hydroxy-tetra-decanoyl-ACP | cytosol | 1.1.1.0 | - | -
rxn05377_c0: 12-methyl-3-hydroxy-tetra-decanoyl-ACP hydro-lyase | 12-methyl-3-hydroxy-tetra-decanoyl-ACP -> H2O + 12-methyl-trans-tetra-dec-2-enoyl-ACP | cytosol | 4.2.1.0 | - | -
rxn05378_c0: 12-methyl-trans-tetra-dec-2-enoyl-ACP:NADP+ oxidoreductase (A-specific) | H + NADPH + 12-methyl-trans-tetra-dec-2-enoyl-ACP -> NADP + 12-methyl-tetra-decanoyl-ACP | cytosol | 1.3.1.0 | - | -
rxn05379_c0: 12-methyl-tetra-decanoyl-ACP:malonyl-[acyl-carrier-protein] C-acyltransferase (decarboxylating) | H + Malonyl-acyl-carrierprotein- + 12-methyl-tetra-decanoyl-ACP -> CO2 + ACP + 14-methyl-3-oxo-hexa-decanoyl-ACP | cytosol | 2.3.1.0 | mmp1211 | -
rxn05380_c0: 14-methyl-3-oxo-hexa-decanoyl-ACP:NADP+ oxidoreductase | H + NADPH + 14-methyl-3-oxo-hexa-decanoyl-ACP -> NADP + 14-methyl-3-hydroxy-hexa-decanoyl-ACP | cytosol | 1.1.1.0 | - | -
rxn05381_c0: 14-methyl-3-hydroxy-hexa-decanoyl-ACP hydro-lyase | 14-methyl-3-hydroxy-hexa-decanoyl-ACP -> H2O + 14-methyl-trans-hexa-dec-2-enoyl-ACP | cytosol | 4.2.1.0 | - | -
rxn05438_c0: 14-methyl-trans-hexa-dec-2-enoyl-ACP:NAD+ oxidoreductase (A-specific) | H + NADH + 14-methyl-trans-hexa-dec-2-enoyl-ACP -> NAD + 14-methyl-hexa-decanoyl-ACP | cytosol | 1.3.1.0 | - | -
rxn05452_c0: 14-methyl-hexa-decanoyl-ACP:[acyl-carrier-protein] transferase | CoA + 14-methyl-hexa-decanoyl-ACP -> Anteiso C170 CoA C38H64N7O17P3S1 + ACP | cytosol | 2.3.1.0 | - | -
rxn05457_c0: tetradecanoyl-ACP:[acyl-carrier-protein] transferase | Myristoyl-CoA + ACP -> CoA + Myristoyl-ACP | cytosol | - | - | -
rxn05383_c0: 3-methylbutanoyl-CoA:[acyl-carrier-protein] transferase | ACP + Isovaleryl-CoA -> CoA + isovaleryl-ACP | cytosol | 2.3.1.0 | - | -
rxn05384_c0: 3-methylbutanoyl-ACP:malonyl-[acyl-carrier-protein] C-acyltransferase (decarboxylating) | H + Malonyl-acyl-carrierprotein- + isovaleryl-ACP -> CO2 + ACP + 5-methyl-3-oxo-hexanoyl-ACP | cytosol | 2.3.1.0 | mmp1211 | -
rxn05385_c0: 5-methyl-3-oxo-hexanoyl-ACP:NADP+ oxidoreductase | H + NADPH + 5-methyl-3-oxo-hexanoyl-ACP -> NADP + 5-methyl-3-hydroxy-hexanoyl-ACP | cytosol | 1.1.1.0 | - | -
rxn05386_c0: 5-methyl-3-hydroxy-hexanoyl-ACP hydro-lyase | 5-methyl-3-hydroxy-hexanoyl-ACP -> H2O + 5-methyl-trans-hex-2-enoyl-ACP | cytosol | 4.2.1.0 | - | -
rxn05387_c0: 5-methyl-trans-hex-2-enoyl-ACP:NADP+ oxidoreductase (A-specific) | H + NADPH + 5-methyl-trans-hex-2-enoyl-ACP -> NADP + 5-methyl-hexanoyl-ACP | cytosol | 1.3.1.0 | - | -
rxn10215_c0: anteisoheptadecanoyl-1-acylglycerol-3-phosphate O-acyltransferase | Anteiso C170 CoA C38H64N7O17P3S1 + 1-anteisoheptadecanoyl-sn-glycerol_3-phosphate -> CoA + 1_2-dianteisoheptadecanoyl-sn-glycerol_3-phosphate | cytosol | 2.3.1.51 | - | -
rxn10221_c0: anteisoheptadecanoyl-phosphatidate cytidylyltransferase | CTP + 1_2-dianteisoheptadecanoyl-sn-glycerol_3-phosphate <-> PPi + CDP-1_2-dianteisoheptadecanoylglycerol | cytosol | 2.7.7.41 | mmp1698 | -
rxn10227_c0: anteisoheptadecanoyl-CDPdiacylglycerol-serine O-phosphatidyltransferase | L-Serine + CDP-1_2-dianteisoheptadecanoylglycerol -> H + CMP + Dianteisoheptadecanoylphosphatidylserine | cytosol | 2.7.8.8 | mmp1171 | -
rxn10233_c0: anteisoheptadecanoyl-phosphatidylserine decarboxylase | 2 H + Dianteisoheptadecanoylphosphatidylserine -> CO2 + Dianteisoheptadecanoylphosphatidylethanolamine | cytosol | 4.1.1.65 | - | -
rxn10260_c0: anteisoheptadecanoyl-CDPdiacylglycerol:sn-glycerol-3-phosphate 3-phosphatidyltransferase | CDP-1_2-dianteisoheptadecanoylglycerol + Glycerol-3-phosphate -> CMP + Dianteisoheptadecanoylphosphatidylglycerophosphate | cytosol | 2.7.8.5 | - | -
rxn10266_c0: anteisoheptadecanoyl-Phosphatidylglycerophosphate phosphohydrolase | H2O + Dianteisoheptadecanoylphosphatidylglycerophosphate -> H + Phosphate + Dianteisoheptadecanoylphosphatidylglycerol | cytosol | 3.1.3.27 | mmp1631 | -
rxn10338_c0: anteisoheptadecanoyl-cardiolipin synthase | 2 Dianteisoheptadecanoylphosphatidylglycerol -> Glycerol + Anteisoheptadecanoylcardiolipin_B._subtilis | cytosol | - | - | -
rxn10206_c0: anteisoheptadecanoyl-glycerol-3-phosphate O-acyltransferase | Anteiso C170 CoA C38H64N7O17P3S1 + Glycerol-3-phosphate -> CoA + 1-anteisoheptadecanoyl-sn-glycerol_3-phosphate | cytosol | 2.3.1.15 | - | -
rxn10214_c0: isoheptadecanoyl-1-acylglycerol-3-phosphate O-acyltransferase | Iso C170 CoA C38H64N7O17P3S1 + 1-isoheptadecanoyl-sn-glycerol_3-phosphate -> CoA + 1_2-diisoheptadecanoyl-sn-glycerol_3-phosphate | cytosol | 2.3.1.51 | - | -
rxn10220_c0: isoheptadecanoyl-phosphatidate cytidylyltransferase | CTP + 1_2-diisoheptadecanoyl-sn-glycerol_3-phosphate <-> PPi + CDP-1_2-diisoheptadecanoylglycerol | cytosol | 2.7.7.41 | mmp1698 | -
rxn10226_c0: isoheptadecanoyl-CDPdiacylglycerol-serine O-phosphatidyltransferase | L-Serine + CDP-1_2-diisoheptadecanoylglycerol -> H + CMP + Diisoheptadecanoylphosphatidylserine | cytosol | 2.7.8.8 | mmp1171 | -
rxn10232_c0: isoheptadecanoyl-phosphatidylserine decarboxylase | 2 H + Diisoheptadecanoylphosphatidylserine -> CO2 + Diisoheptadecanoylphosphatidylethanolamine | cytosol | 4.1.1.65 | - | -
rxn10259_c0: isoheptadecanoyl-CDPdiacylglycerol:sn-glycerol-3-phosphate 3-phosphatidyltransferase | CDP-1_2-diisoheptadecanoylglycerol + Glycerol-3-phosphate -> CMP + Diisoheptadecanoylphosphatidylglycerophosphate | cytosol | 2.7.8.5 | - | -
rxn10265_c0: isoheptadecanoyl-Phosphatidylglycerophosphate phosphohydrolase | H2O + Diisoheptadecanoylphosphatidylglycerophosphate -> H + Phosphate + Diisoheptadecanoylphosphatidylglycerol | cytosol | 3.1.3.27 | mmp1631 | -
rxn10337_c0: isoheptadecanoyl-cardiolipin synthase | 2 Diisoheptadecanoylphosphatidylglycerol -> Glycerol + Isoheptadecanoylcardiolipin_B._subtilis | cytosol | - | - | -
rxn10205_c0: isoheptadecanoyl-glycerol-3-phosphate O-acyltransferase | Iso C170 CoA C38H64N7O17P3S1 + Glycerol-3-phosphate -> CoA + 1-isoheptadecanoyl-sn-glycerol_3-phosphate | cytosol | 2.3.1.15 | - | -
rxn02185_c0: 2-Acetolactate pyruvate-lyase (carboxylating) | ALCTT + TPP <-> Pyruvate + 2-Hydroxyethyl-ThPP | cytosol | 2.2.1.6 | mmp0651 and mmp0650 | -
rxn03194_c0: (S)-2-Aceto-2-hydroxybutanoate pyruvate-lyase (carboxylating) | 2-Hydroxyethyl-ThPP + 2-Oxobutyrate <-> 2-Aceto-2-hydroxybutanoate + TPP | cytosol | 2.2.1.6 | mmp0651 and mmp0650 | -
rxn04675_c0: isochorismate:2-oxoglutarate:cyclodienyltransferase(decarboxylating, | CO2 + Pyruvate + SHCHC -> H + 2-Oxoglutarate + Isochorismate | cytosol | 2.5.1.64, 4.1.1.71, 4.1.3.- | - | -
rxn10052_c0: adenylate kinase (Inorganic triphosphate) | H + AMP + Triphosphate -> ADP + PPi | cytosol | - | - | -
rxn08708_c0: LPS heptose kinase I (LPS core synthesis) | ATP + heptosyl-heptosyl-kdo2-lipidA -> ADP + phospho-heptosyl-heptosyl-kdo2-lipidA | cytosol | - | - | -
rxn08712_c0: heptosyltransferase III (LPS core synthesis) | ADP-L-glycero-D-manno-heptose + phospho-heptosyl-heptosyl-kdo2-lipidA -> ADP + heptosyl-phospho-heptosyl-heptosyl-kdo2-lipidA | cytosol | - | - | -
rxn08709_c0: LPS heptose kinase II (LPS core synthesis) | ATP + heptosyl-phospho-heptosyl-heptosyl-kdo2-lipidA -> ADP + phospho-heptosyl-phospho-heptosyl-heptosyl-kdo2-lipidA | cytosol | - | - | -
rxn08954_c0: 3-deoxy-D-manno-octulosonic acid transferase III (LPS core biosynthesis) | CMP-KDO + phospho-heptosyl-phospho-heptosyl-heptosyl-kdo2-lipidA -> CMP + kdo-phospho-heptosyl-phospho-heptosyl-heptosyl-kdo2-lipidA | cytosol | - | - | -
rxn09225_c0: rhamnosyltransferase I (LPS core biosynthesis) | dTDP-rhamnose + kdo-phospho-heptosyl-phospho-heptosyl-heptosyl-kdo2-lipidA -> dTDP + inner_core_oligosaccharide_lipid_A | cytosol | - | - | -
rxn08618_c0: glucosyltransferase I (LPS core synthesis) | UDP-glucose + inner_core_oligosaccharide_lipid_A -> UDP + glucosyl-inner_core_oligosaccharide_lipid_A | cytosol | - | mmp1293 | -
rxn08583_c0: galactosyltransferase I (LPS core synthesis) | UDP-glucose + glucosyl-inner_core_oligosaccharide_lipid_A -> UDP + galactosyl-glucosyl-inner_core_oligosaccharide_lipid_A | cytosol | - | - | -
rxn08619_c0: glucosyltransferase II (LPS core synthesis) | UDP-glucose + galactosyl-glucosyl-inner_core_oligosaccharide_lipid_A -> UDP + glucosyl-galactosyl-glucosyl-inner_core_oligosaccharide_lipid_A | cytosol | - | - | -
rxn08620_c0: glucosyltransferase III (LPS core synthesis) | UDP-glucose + glucosyl-galactosyl-glucosyl-inner_core_oligosaccharide_lipid_A -> UDP + glucosyl-glucosyl-galactosyl-glucosyl-inner_core_oligosaccharide_lipid_A | cytosol | - | - | -
rxn08713_c0: heptosyltransferase IV (LPS core synthesis) | ADP-L-glycero-D-manno-heptose + glucosyl-glucosyl-galactosyl-glucosyl-inner_core_oligosaccharide_lipid_A -> ADP + core_oligosaccharide_lipid_A | cytosol | - | mmp0356 | -
rxn00393_c0: D-Glucose-1-phosphate:riboflavin 5'-phosphotransferase | FMN + (2R,3S,4R,5R)-2,3,4,5,6-pentahydroxyhexanal -> Riboflavin + Glucose-1-phosphate | cytosol | 2.7.1.42 | - | -
rxn09562_c0: guanylate kinase (GMP:dATP) | dATP + GMP -> dADP + GDP | cytosol | - | - | -
rxn12224_c0: 2-octaprenyl-6-methoxyphenol hydroxylase | O2 + 2-Octaprenyl-6-methoxyphenol -> H2O + 2-Octaprenyl-6-methoxy-1_4-benzoquinone | cytosol | - | - | -
rxn10199_c0: Peptidoglycan subunit synthesis | Undecaprenyl-diphospho-N-acetylmuramoyl-N-acetylglucosamine-L-ala-D-glu-meso-2-6-diaminopimeloyl-D-ala-D-ala + Peptidoglycan_polymer_n-1_subunits -> Bactoprenyl_diphosphate + Peptidoglycan_polymer_n_subunits | cytosol | - | - | -
rxn00137_c0: Adenosine 3',5'-bisphosphate 3'(2')-phosphohydrolase | H2O + Adenosine_3-5-bisphosphate -> H + Phosphate + AMP | cytosol | 3.1.3.7 | - | -
rxn02898_c0: O-Succinylbenzoyl-CoA 1,4-dihydroxy-2-naphthoate-lyase | CoA + 1-4-Dihydroxy-2-naphthoate -> Succinylbenzoyl-CoA | cytosol | 4.1.3.36 | - | -
rxn12225_c0: 2-octaprenylphenol hydroxylase | O2 + 2 2-Octaprenylphenol -> 2 2-Octaprenyl-6-hydroxyphenol | cytosol | - | - | -
rxn08349_c0: 2,3-diketo-5-methylthio-1-phosphopentane degradation reaction | 3 H2O + 2 NAD + 2_3-diketo5-methylthio-1-phosphopentane -> 5 H + Phosphate + Formate + 2 NADH + 4-methylthio_2-oxobutyrate | cytosol | - | - | -
rxn11676_c0: acetyl-phosphate ammonia:thioredoxin disulfide | 2 H + Reduced thioredoxin + Phosphate + Glycine -> Oxidized thioredoxin + H2O + NH3 + Acetylphosphate | cytosol | 1.21.4.2 | - | -
rxn03892_c0: PPTT | Isopentenyldiphosphate + pendp -> PPi + all-trans-Hexaprenyl_diphosphate | cytosol | 2.5.1.-, 2.5.1.33 | mmp0045 | -
rxn03891_c0: trans-hexaprenyltranstransferase | Isopentenyldiphosphate + all-trans-Hexaprenyl_diphosphate <-> PPi + all-trans-Heptaprenyl_diphosphate | cytosol | 2.5.1.-, 2.5.1.30 | mmp0045 | -
rxn12008_c0: rxn12008 | Isopentenyldiphosphate + all-trans-Heptaprenyl_diphosphate -> PPi + Farnesylfarnesylgeraniol | cytosol | 2.5.1.- | mmp0045 | -
rxn05256_c0: APSPTi | Reduced thioredoxin + APS -> Oxidized thioredoxin + Sulfite + AMP | cytosol | 1.8.4.10 | mmp1681 | -
rxn10598_c0: sulfoethylcysteine synthase | H + NADH + 2-(sulfomethyl)thiazolidine-4-carboxylate <-> NAD + sulfoethylcysteine | cytosol | - | - | -
rxn07741_c0: LL-2,6-diaminoheptanedioate:2-oxoglutarate aminotransferase | H + H2O + L-Glutamate + tetrahydrodipicolinate <-> LL-2_6-Diaminopimelate + 2-oxoglutarate | cytosol | - | mmp1527 | -
rxn08527_c0: fumarate reductase | Fumarate + Menaquinol_8 <-> Succinate + Menaquinone_8 | cytosol | 1.3.99.1 | (mmp1277 and mmp1067) or mmp1277 | -
rxn08336_c0: dihydroorotic acid (menaquinone-8) | Menaquinone_8 + S-Dihydroorotate -> Menaquinol_8 + Orotate | cytosol | 1.3.3.1 | mmp0439 and mmp0919 | -
rxn08528_c0: fumarate reductase | Fumarate + 2-Demethylmenaquinol_8 <-> Succinate + 2-Demethylmenaquinone_8 | cytosol | 1.3.99.1 | (mmp1277 and mmp1067) or mmp1277 | -
rxn10094_c0: S-adenosylmethione:2-demethylmenaquinone methyltransferase | S-Adenosyl-L-methionine + 2-Demethylmenaquinone_8 -> H + Menaquinone_8 + S-Adenosyl-homocysteine | cytosol | - | mmp0497 | -
rxn09315_c0: Trimethylamine N-oxide reductase (demethylmenaquinol 8) | H2O + 2-Demethylmenaquinone_8 + CH33N -> H + 2-Demethylmenaquinol_8 + CH33NO | cytosol | - | mmp1502 | -
rxn09180_c0: protoporphyrinogen oxidase (anaerobic) | 3 Succinate + Protoporphyrin -> 3 Fumarate + ProtoporphyrinogenIX | cytosol | 1.3.3.4 | - | -

Genes: mmp1277, mmp1067, mmp0282, mmp1698, mmp1295, mmp1489, mmp1060, mmp326, mmp946, mmp575, mmp397, mmp1592, mmp1255, mmp1011, mmp1026, mmp1474, mmp697, mmp1510, mmp263, mmp1614, mmp584, mmp1496, mmp414, mmp1616, mmp0402, mmp01397, mmp01516, mmp0594, mmp0956, mmp01286, mmp0970, mmp0654, mmp1171, mmp01635, mmp0958, mmp0651, mmp0650, mmp1249, mmp70, mmp1247, mmp510, mmp511, mmp512, mmp509, mmp1248, mmp01526, mmp0323, mmp0401, mmp1504, mmp1502, mmp1505, mmp1507, mmp1503, mmp1506, mmp0566, mmp1687, mmp1316, mmp305, mmp306, mmp3, mmp1315, mmp0439, mmp0919, mmp1211, mmp1631, mmp0045, mmp0356, mmp1293, mmp0497, mmp0276, mmp1681, mmp1296, mmp1527, mmp0979, mmp0980, mmp0981, mmp0982, mmp0983, mmp0984, mmp0985